De Novo Triacylglycerol Biosynthesis TG(20:4(5Z,8Z,11Z,14Z)/22:4(7Z,10Z,13Z,16Z)/24:1(15Z)) (SMP0068102, PW069112)

Organism: Mus musculus
Category: Metabolic

Reactions
1. NADH + Dihydroxyacetone phosphate + Hydrogen Ion => NAD + Glycerol 3-phosphate; catalysed by Glycerol-3-phosphate dehydrogenase [NAD(+)], cytoplasmic (Gpd1)
2. Arachidonyl-CoA + Glycerol 3-phosphate => Coenzyme A + LPA(20:4(5Z,8Z,11Z,14Z)/0:0); catalysed by Glycerol-3-phosphate acyltransferase 1, mitochondrial (Gpam)
3. Transport: LPA(20:4(5Z,8Z,11Z,14Z)/0:0) [Mitochondrial Outer Membrane] => LPA(20:4(5Z,8Z,11Z,14Z)/0:0) [Endoplasmic Reticulum Membrane]
4. LPA(20:4(5Z,8Z,11Z,14Z)/0:0) + Adrenoyl-CoA => Coenzyme A + PA(20:4(5Z,8Z,11Z,14Z)/22:4(7Z,10Z,13Z,16Z)); catalysed by 1-acyl-sn-glycerol-3-phosphate acyltransferase beta (Agpat2)
5. PA(20:4(5Z,8Z,11Z,14Z)/22:4(7Z,10Z,13Z,16Z)) + Water => DG(20:4(5Z,8Z,11Z,14Z)/22:4(7Z,10Z,13Z,16Z)/0:0) + Phosphate; catalysed by Phosphatidate phosphatase LPIN1 (Lpin1)
6. DG(20:4(5Z,8Z,11Z,14Z)/22:4(7Z,10Z,13Z,16Z)/0:0) + Nervonoyl-CoA => Coenzyme A + TG(20:4(5Z,8Z,11Z,14Z)/22:4(7Z,10Z,13Z,16Z)/24:1(15Z)); catalysed by Diacylglycerol O-acyltransferase 1 (Dgat1)

Linked pathways
Glycolysis via Dihydroxyacetone phosphate

Proteins
Diacylglycerol O-acyltransferase 1 (Dgat1, Q9Z2A7); Glycerol-3-phosphate acyltransferase 1, mitochondrial (Gpam, Q61586); Phosphatidate phosphatase LPIN1 (Lpin1, Q91ZP3); 1-acyl-sn-glycerol-3-phosphate acyltransferase beta (Agpat2, Q8K3K7); Glycerol-3-phosphate dehydrogenase [NAD(+)], cytoplasmic (Gpd1, P13707)

Metabolites
Adrenoyl-CoA; Arachidonyl-CoA; Coenzyme A; DG(20:4(5Z,8Z,11Z,14Z)/22:4(7Z,10Z,13Z,16Z)/0:0); Dihydroxyacetone phosphate; Glycerol 3-phosphate; Hydrogen Ion; LPA(20:4(5Z,8Z,11Z,14Z)/0:0); NAD; NADH; Nervonoyl-CoA; PA(20:4(5Z,8Z,11Z,14Z)/22:4(7Z,10Z,13Z,16Z)); Phosphate; TG(20:4(5Z,8Z,11Z,14Z)/22:4(7Z,10Z,13Z,16Z)/24:1(15Z)); Water

Description
A triglyceride (TG, triacylglycerol, TAG, or triacylglyceride) is an ester derived from glycerol and three fatty acids. Triglycerides are the main constituents of body fat in humans and other animals, as well as vegetable fat. They are also present in the blood to enable the bidirectional transference of adipose fat and blood glucose from the liver, and are a major component of human skin oils (Wikipedia). De novo biosynthesis of triglycerides is also known as the phosphatidic acid pathway, and it is mainly associated with the liver and adipose tissue. All membrane-localized enzymes are coloured dark green in the image. First, dihydroxyacetone phosphate (or glycerone phosphate) from glycolysis is used by the cytosolic enzyme glycerol-3-phosphate dehydrogenase [NAD(+)] to synthesize sn-glycerol 3-phosphate. Second, the mitochondrial outer membrane enzyme glycerol-3-phosphate acyltransferase esterifies an acyl-group to the sn-1 position of sn-glycerol 3-phosphate to form 1-acyl-sn-glycerol 3-phosphate (lysophosphatidic acid or LPA). The next three steps are localized to the endoplasmic reticulum membrane. The enzyme 1-acyl-sn-glycerol-3-phosphate acyltransferase converts LPA into phosphatidic acid (1,2-diacyl-sn-glycerol 3-phosphate) by esterifying an acyl-group to the sn-2 position of the glycerol backbone. Next, magnesium-dependent phosphatidate phosphatase catalyzes the conversion of phosphatidic acid into diacylglycerol. Last, the enzyme diacylglycerol O-acyltransferase synthesizes triacylglycerol from diacylglycerol and a fatty acyl-CoA.